Fatty Acid Degradation in Rhodopseudomonas palustris HaA2
Subsystem of EMBL GEMs Rhodopseudomonas palustris HaA2, a genome-scale metabolic model of Rhodopseudomonas palustris HaA2. It holds 3 reactions and 7 genes.
The model file names no subsystems; reactions are grouped by the subsystem or pathway that their identifiers have in BiGG, VMH, KEGG or MetaCyc, so a group may be only a fragment of its pathway.

1. Acyl-CoA dehydrogenase (butanoyl-CoA), EC 1.3.99.2
   Crotonoyl-CoA + H+ + NADH => Butanoyl-CoA + NAD+  (cytosol)
   Genes: WP_011439596.1 or WP_011442771.1 or WP_085978156.1

2. Acyl-CoA dehydrogenase (hexanoyl-CoA), EC 1.3.1.44
   H+ + Trans-Hex-2-enoyl-CoA + NADH => Hexanoyl-CoA (n-C6:0CoA) + NAD+  (cytosol)
   Genes: WP_011442771.1 or WP_085978156.1

3. Fatty acid  CoA ligase  tetradecanoate
   ATP + CoA + Tetradecanoate (n-C14:0) => AMP + Diphosphate + Tetradecanoyl-CoA (n-C14:0CoA)  (cytosol)
   Genes: WP_011440643.1 or WP_011441735.1 or WP_011442949.1 or WP_041798532.1